Inorganic Ion Transport and Metabolism in Escherichia coli (genome 562.19202)
Subsystem of BiGGr 562_19202, a genome-scale metabolic model of Escherichia coli (genome 562.19202). It holds 68 reactions and 69 genes.
The model file names no subsystems; reactions are grouped by the subsystem or pathway that their identifiers have in BiGG, VMH, KEGG or MetaCyc, so a group may be only a fragment of its pathway.

reaction | equation | compartment | EC | gene rule | PMID
SULabcpp: sulfate transport via ABC system (periplasm) | ATP(4-) [cytosol] + H2O [cytosol] + sulfate [periplasm] => ADP(3-) [cytosol] + hydron [cytosol] + phosphate [cytosol] + sulfate [cytosol] | several | 3.6.3.25 | (ABAFGPLL_01336 and ABAFGPLL_01335 and ABAFGPLL_01337 and ABAFGPLL_01334) or (ABAFGPLL_03102 and ABAFGPLL_03101 and ABAFGPLL_03103) or (ABAFGPLL_01337 and ABAFGPLL_01336 and ABAFGPLL_01335 and ABAFGPLL_04357) | -
NO2t2rpp: nitrite transport in via proton symport, reversible (periplasm) | hydron [periplasm] + nitrite [periplasm] <=> hydron [cytosol] + nitrite [cytosol] | several | - | ABAFGPLL_02599 or ABAFGPLL_00400 | -
CLt3_2pp: chloride transport out via proton antiport (2:1) (periplasm) | 2 chloride [periplasm] + hydron [cytosol] => 2 chloride [cytosol] + hydron [periplasm] | several | - | ABAFGPLL_03729 | -
Kt2pp: potassium transport in via proton symport (periplasm) | hydron [periplasm] + potassium(1+) [periplasm] => hydron [cytosol] + potassium(1+) [cytosol] | several | - | (ABAFGPLL_04431 and ABAFGPLL_02529 and ABAFGPLL_00465) or ABAFGPLL_02572 or (ABAFGPLL_02529 and ABAFGPLL_02442 and ABAFGPLL_00465) or ABAFGPLL_04533 | -
SELGTHR: selenate glutathione reductase | 4 glutathionate(1-) + 2 hydron + selenite(2-) => selenodiglutathione(2-) + glutathione disulfide(2-) + 3 H2O | cytosol | - | - | -
SELGTHR2: selenate glutathione reductase II | selenodiglutathione(2-) + hydron + NADPH(4-) => glutathioselenol(1-) + glutathionate(1-) + NADP(3-) | cytosol | - | - | -
SELGTHR3: selenate glutathione reductase III | glutathioselenol(1-) + NADPH(4-) => glutathionate(1-) + NADP(3-) + selanide | cytosol | - | - | -
ASR: arsenate reductase | arsenate(3-) + 2 glutathionate(1-) => arsenite(3-) + glutathione disulfide(2-) + H2O | cytosol | 1.20.4.1 | ABAFGPLL_01266 | -
MG2t3_2pp: magnesium (Mg+2) transport in/out via proton antiport (periplasm) | 2 hydron [cytosol] + magnesium(2+) [periplasm] <=> 2 hydron [periplasm] + magnesium(2+) [cytosol] | several | - | - | -
ARBTNtpp: aerobactin secretion (to periplasm) | aerobactinate(3-) [cytosol] + hydron [periplasm] => aerobactinate(3-) [periplasm] + hydron [cytosol] | several | - | - | -
FEENTERtex: enterochelin transport (secretion periplasm) | enterobactin [periplasm] + hydron [periplasm] => enterobactin [extracellular space] + hydron [cytosol] | several | - | ABAFGPLL_00712 | -
FEROpp: ferroxidase | 4 iron(2+) + 4 hydron + dioxygen => 4 iron(3+) + 2 H2O | periplasm | 1.16.3.1 | ABAFGPLL_03761 or ABAFGPLL_00431 | -
FE3abcpp: iron (III) transport via ABC system (periplasm to cytoplasm) | ATP(4-) [cytosol] + iron(3+) [periplasm] + H2O [cytosol] => ADP(3-) [cytosol] + iron(3+) [cytosol] + hydron [cytosol] + phosphate [cytosol] | several | 3.6.3.30 | - | -
CD2t3pp: cadmium (Cd+2) transport out via proton antiport (periplasm) | cadmium(2+) [cytosol] + hydron [periplasm] => cadmium(2+) [periplasm] + hydron [cytosol] | several | - | ABAFGPLL_04359 or ABAFGPLL_03114 | -
CD2tpp: cadmium (+2) transport in via permease (no H+) | cadmium(2+) [periplasm] => cadmium(2+) [cytosol] | several | - | ABAFGPLL_00708 | -
CD2abcpp: Cadmium (Cd+2) ABC transporter (periplasm) | ATP(4-) [cytosol] + cadmium(2+) [cytosol] + H2O [cytosol] => ADP(3-) [cytosol] + cadmium(2+) [periplasm] + hydron [cytosol] + phosphate [cytosol] | several | 3.6.3.3, 3.6.3.46 | ABAFGPLL_00295 | -
FE2t2pp: iron (II) transport in via proton symport (periplasm) | iron(2+) [periplasm] + hydron [periplasm] => iron(2+) [cytosol] + hydron [cytosol] | several | - | ABAFGPLL_01363 | -
FE2t3pp: iron (Fe+2) transport out via proton antiport (periplasm) | iron(2+) [cytosol] + hydron [periplasm] => iron(2+) [periplasm] + hydron [cytosol] | several | - | ABAFGPLL_04359 | -
FE2abcpp: iron (II) transport via ABC system (periplasm) | ATP(4-) [cytosol] + iron(2+) [periplasm] + H2O [cytosol] => ADP(3-) [cytosol] + iron(2+) [cytosol] + hydron [cytosol] + phosphate [cytosol] | several | - | ABAFGPLL_00356 | -
FE2tpp: iron (+2) transport in via permease (no H+) | iron(2+) [periplasm] => iron(2+) [cytosol] | several | - | ABAFGPLL_00708 | -
NAt3_1p5pp: sodium proton antiporter (H:NA is 1.5) (periplasm) | 3 hydron [periplasm] + 2 sodium(1+) [cytosol] => 3 hydron [cytosol] + 2 sodium(1+) [periplasm] | several | - | ABAFGPLL_02642 | -
CAt6pp: calcium / sodium antiporter (1:1) | calcium(2+) [cytosol] + sodium(1+) [periplasm] <=> calcium(2+) [periplasm] + sodium(1+) [cytosol] | several | - | ABAFGPLL_00552 | -
NAt3_2pp: sodium proton antiporter (H:NA is 2) (periplasm) | 2 hydron [periplasm] + sodium(1+) [cytosol] => 2 hydron [cytosol] + sodium(1+) [periplasm] | several | - | ABAFGPLL_03863 | -
NAt3pp: sodium transport out via proton antiport (cytoplasm to periplasm) | hydron [periplasm] + sodium(1+) [cytosol] => hydron [cytosol] + sodium(1+) [periplasm] | several | - | ABAFGPLL_03020 or ABAFGPLL_02607 | -
ZN2t3pp: zinc (Zn+2) transport out via proton antiport (periplasm) | hydron [periplasm] + zinc(2+) [cytosol] => hydron [cytosol] + zinc(2+) [periplasm] | several | - | ABAFGPLL_04359 or ABAFGPLL_03114 | -
ZNabcpp: zinc (Zn+2) transport via ABC system (periplasm) | ATP(4-) [cytosol] + H2O [cytosol] + zinc(2+) [periplasm] => ADP(3-) [cytosol] + hydron [cytosol] + phosphate [cytosol] + zinc(2+) [cytosol] | several | 3.6.3.5 | ABAFGPLL_01898 and ABAFGPLL_01899 and ABAFGPLL_01900 | -
ZN2abcpp: Zinc (Zn+2) ABC transporter, efflux (periplasm) | ATP(4-) [cytosol] + H2O [cytosol] + zinc(2+) [cytosol] => ADP(3-) [cytosol] + hydron [cytosol] + phosphate [cytosol] + zinc(2+) [periplasm] | several | 3.6.3.5 | ABAFGPLL_00295 | -
ZN2tpp: zinc transport in via permease (no H+) | zinc(2+) [periplasm] => zinc(2+) [cytosol] | several | - | ABAFGPLL_00708 | -
Kt3pp: potassium transport out via proton antiport (periplasm) | hydron [periplasm] + potassium(1+) [cytosol] => hydron [cytosol] + potassium(1+) [periplasm] | several | - | ABAFGPLL_00417 or ABAFGPLL_03832 or ABAFGPLL_02607 or ABAFGPLL_03020 | -
Kabcpp: Potassium ABC transporter (periplasm) | ATP(4-) [cytosol] + H2O [cytosol] + potassium(1+) [periplasm] => ADP(3-) [cytosol] + hydron [cytosol] + potassium(1+) [cytosol] + phosphate [cytosol] | several | 3.6.3.10, 3.6.3.12 | ABAFGPLL_03166 and ABAFGPLL_03167 and ABAFGPLL_03168 | -
HG2t3pp: mercury (Hg+2) transport out via proton antiport (periplasm) | hydron [periplasm] + mercury(2+) [cytosol] => hydron [cytosol] + mercury(2+) [periplasm] | several | - | ABAFGPLL_04359 | -
SO4t2pp: sulfate transport in via proton symport (periplasm to cytoplasm) | hydron [periplasm] + sulfate [periplasm] => hydron [cytosol] + sulfate [cytosol] | several | - | ABAFGPLL_01345 | -
CU1Opp: Cuprous Oxidase (Cu+1) | 4 copper(1+) + 4 hydron + dioxygen => 4 copper(2+) + 2 H2O | periplasm | 1.16.3 | ABAFGPLL_03761 | -
CU2tpp: copper transport in via permease (no H+) | copper(2+) [periplasm] => copper(2+) [cytosol] | several | - | ABAFGPLL_00708 | -
CU2abcpp: Copper (Cu+2) ABC transporter (periplasm) | ATP(4-) [cytosol] + copper(2+) [cytosol] + H2O [cytosol] => ADP(3-) [cytosol] + copper(2+) [periplasm] + hydron [cytosol] + phosphate [cytosol] | several | 3.6.3, 3.6.3.4 | ABAFGPLL_00295 | -
COBALT2t3pp: cobalt (Co+2) transport out via proton antiport (periplasm) | cobalt(2+) [cytosol] + hydron [periplasm] => cobalt(2+) [periplasm] + hydron [cytosol] | several | - | ABAFGPLL_03114 or ABAFGPLL_04359 | -
COBALT2tpp: cobalt transport in via permease (no H+) | cobalt(2+) [periplasm] => cobalt(2+) [cytosol] | several | - | ABAFGPLL_00708 or ABAFGPLL_04464 | -
COBALT2abcpp: Cobalt (Co+2) ABC transporter (periplasm) | ATP(4-) [cytosol] + cobalt(2+) [cytosol] + H2O [cytosol] => ADP(3-) [cytosol] + cobalt(2+) [periplasm] + hydron [cytosol] + phosphate [cytosol] | several | - | ABAFGPLL_00295 | -
CA2t3pp: calcium (Ca+2) transport out via proton antiport (periplasm) | calcium(2+) [cytosol] + hydron [periplasm] => calcium(2+) [periplasm] + hydron [cytosol] | several | - | ABAFGPLL_02607 | -
NI2t3pp: nickle (Ni+2) transport out via proton antiport (periplasm) | hydron [periplasm] + nickel(2+) [cytosol] => hydron [cytosol] + nickel(2+) [periplasm] | several | - | ABAFGPLL_04359 or ABAFGPLL_03114 | -
NI2uabcpp: nickel transport via ABC system (uptake, periplasm) | ATP(4-) [cytosol] + H2O [cytosol] + nickel(2+) [periplasm] => ADP(3-) [cytosol] + hydron [cytosol] + nickel(2+) [cytosol] + phosphate [cytosol] | several | 3.6.3.24 | (ABAFGPLL_00284 and ABAFGPLL_00288 and ABAFGPLL_00285 and ABAFGPLL_00287 and ABAFGPLL_00286) or ABAFGPLL_04018 | -
NI2abcpp: Nickle (Ni+2) ABC transporter (periplasm) | ATP(4-) [cytosol] + H2O [cytosol] + nickel(2+) [cytosol] => ADP(3-) [cytosol] + hydron [cytosol] + nickel(2+) [periplasm] + phosphate [cytosol] | several | 3.6.3.24 | ABAFGPLL_00295 | -
NI2tpp: nickel (+2) transport in via permease (no H+) | nickel(2+) [periplasm] => nickel(2+) [cytosol] | several | - | ABAFGPLL_04464 | -
MN2t3pp: manganese (Mn+2) transport out via proton antiport (periplasm) | hydron [periplasm] + manganese(2+) [cytosol] => hydron [cytosol] + manganese(2+) [periplasm] | several | - | ABAFGPLL_04359 or ABAFGPLL_03114 | -
MN2tpp: manganese transport in via permease (no H+) | manganese(2+) [periplasm] => manganese(2+) [cytosol] | several | - | ABAFGPLL_00708 | -
PIt2rpp: phosphate reversible transport via symport (periplasm) | hydron [periplasm] + phosphate [periplasm] => hydron [cytosol] + phosphate [cytosol] | several | - | ABAFGPLL_00272 or ABAFGPLL_00762 | -
NO3t7pp: nitrate transport in via nitrite antiport (periplasm) | nitrite [cytosol] + nitrate [periplasm] => nitrite [periplasm] + nitrate [cytosol] | several | - | ABAFGPLL_02599 or ABAFGPLL_02321 | -
ENTERES: Enterochelin Esterase | enterobactin + 3 H2O => 3 N-(2,3-dihydroxybenzoyl)-L-serinate + 3 hydron | cytosol | 3.1.1 | ABAFGPLL_03275 | -
CU1abcpp: Copper (Cu +1) ABC transporter (periplasm) | ATP(4-) [cytosol] + copper(1+) [cytosol] + H2O [cytosol] => ADP(3-) [cytosol] + copper(1+) [periplasm] + hydron [cytosol] + phosphate [cytosol] | several | 3.6.3.54 | ABAFGPLL_03349 | -
HG2abcpp: Mercury (Hg+2) ABC transporter (periplasm) | ATP(4-) [cytosol] + H2O [cytosol] + mercury(2+) [cytosol] => ADP(3-) [cytosol] + hydron [cytosol] + mercury(2+) [periplasm] + phosphate [cytosol] | several | - | ABAFGPLL_00295 | -
AGt3: silver transport out via proton antiport | silver(1+) [cytosol] + hydron [extracellular space] => silver(1+) [extracellular space] + hydron [cytosol] | several | - | ABAFGPLL_03289 and ABAFGPLL_03287 and ABAFGPLL_03288 and ABAFGPLL_03286 | -
NH4tpp: ammonia reversible transport (periplasm) | ammonium [periplasm] <=> ammonium [cytosol] | several | - | ABAFGPLL_03382 | -
PIuabcpp: phosphate transport via ABC system (uptake, periplasm) | ATP(4-) [cytosol] + H2O [cytosol] + phosphate [periplasm] => ADP(3-) [cytosol] + hydron [cytosol] + 2 phosphate [cytosol] | several | 3.6.3.27 | ABAFGPLL_00021 and ABAFGPLL_00019 and ABAFGPLL_00018 and ABAFGPLL_00020 | -
TUNGSabcpp: tungstate transport via ABC system (periplasm) | ATP(4-) [cytosol] + H2O [cytosol] + tungstate [periplasm] => ADP(3-) [cytosol] + hydron [cytosol] + phosphate [cytosol] + tungstate [cytosol] | several | 3.6.3.55 | ABAFGPLL_03102 and ABAFGPLL_03101 and ABAFGPLL_03103 | -
MOBDabcpp: molybdate transport via ABC system (periplasm) | ATP(4-) [cytosol] + H2O [cytosol] + molybdate [periplasm] => ADP(3-) [cytosol] + hydron [cytosol] + molybdate [cytosol] + phosphate [cytosol] | several | 3.6.3.29 | (ABAFGPLL_03102 and ABAFGPLL_03101 and ABAFGPLL_03103) or (ABAFGPLL_01337 and ABAFGPLL_01336 and ABAFGPLL_01335 and ABAFGPLL_04357) or (ABAFGPLL_01334 and ABAFGPLL_01337 and ABAFGPLL_01336 and ABAFGPLL_01335) | -
MG2uabcpp: Magnesium (Mg+2) ABC transporter (ubtake, periplasm) | ATP(4-) [cytosol] + H2O [cytosol] + magnesium(2+) [periplasm] => ADP(3-) [cytosol] + hydron [cytosol] + magnesium(2+) [cytosol] + phosphate [cytosol] | several | 3.6.3.2 | ABAFGPLL_04018 | -
MG2tpp: magnesium (+2) transport in via diffusion | magnesium(2+) [periplasm] => magnesium(2+) [cytosol] | several | - | ABAFGPLL_04464 | -
SELabcpp: selenatenate transport via ABC system (periplasm) | ATP(4-) [cytosol] + H2O [cytosol] + selenate [periplasm] => ADP(3-) [cytosol] + hydron [cytosol] + phosphate [cytosol] + selenate [cytosol] | several | - | (ABAFGPLL_01336 and ABAFGPLL_01337 and ABAFGPLL_01334 and ABAFGPLL_01335) or (ABAFGPLL_01336 and ABAFGPLL_01337 and ABAFGPLL_04357 and ABAFGPLL_01335) | -
SELR: selenate reductase | menaquinol-8 + selenate => H2O + menaquinone-8 + selenite(2-) | cytosol | - | ABAFGPLL_02178 and ABAFGPLL_02177 and ABAFGPLL_02179 and ABAFGPLL_02180 | -
CLtipp: chloride ion transport in via diffusion (periplasm) | chloride [periplasm] => chloride [cytosol] | several | - | ABAFGPLL_02175 | -
PItpp: phosphate export via facillated diffusion (periplasm) | phosphate [cytosol] => phosphate [periplasm] | several | - | ABAFGPLL_04248 | -
AMPNTAT: aminoalkylphosphonate N-acetyltransferase | acetyl-CoA(4-) + (aminomethyl)phosphonate(1-) => (acetamidomethyl)phosphonate(1-) + coenzyme A(4-) | cytosol | - | ABAFGPLL_04172 | -
SLNTabcpp: selenite ABC transporter (periplasm) | ATP(4-) [cytosol] + H2O [cytosol] + selenite(2-) [periplasm] => ADP(3-) [cytosol] + hydron [cytosol] + phosphate [cytosol] + selenite(2-) [cytosol] | several | - | (ABAFGPLL_01336 and ABAFGPLL_01337 and ABAFGPLL_01334 and ABAFGPLL_01335) or (ABAFGPLL_01336 and ABAFGPLL_01337 and ABAFGPLL_04357 and ABAFGPLL_01335) | -
O2tpp: o2 transport via diffusion (periplasm) | dioxygen [periplasm] <=> dioxygen [cytosol] | several | - | none (spontaneous) | -
H2SO: Hydrogen sulfide oxidation | hydrogen sulfide + 2 dioxygen => 2 hydron + sulfate | cytosol | - | - | -
NOtpp: NO transport (diffusion) | nitric oxide [periplasm] <=> nitric oxide [cytosol] | several | - | none (spontaneous) | -
N2Otpp: nitrious oxide transport (diffusion) | dinitrogen oxide [periplasm] <=> dinitrogen oxide [cytosol] | several | - | none (spontaneous) | -
SO2tpp: SO2 transport via diffusion (periplasm) | sulfur dioxide [periplasm] <=> sulfur dioxide [cytosol] | several | - | none (spontaneous) | -

Genes: ABAFGPLL_01336, ABAFGPLL_01335, ABAFGPLL_01337, ABAFGPLL_01334, ABAFGPLL_03102, ABAFGPLL_03101, ABAFGPLL_03103, ABAFGPLL_04357, ABAFGPLL_04431, ABAFGPLL_02529, ABAFGPLL_00465, ABAFGPLL_02572, ABAFGPLL_02442, ABAFGPLL_04533, ABAFGPLL_00356, ABAFGPLL_03275, ABAFGPLL_00712, ABAFGPLL_03349, ABAFGPLL_00295, ABAFGPLL_03761, ABAFGPLL_00431, ABAFGPLL_03289, ABAFGPLL_03287, ABAFGPLL_03288, ABAFGPLL_03286, ABAFGPLL_04359, ABAFGPLL_03114, ABAFGPLL_01898, ABAFGPLL_01899, ABAFGPLL_01900, ABAFGPLL_01363, ABAFGPLL_03166, ABAFGPLL_03167, ABAFGPLL_03168, ABAFGPLL_02642, ABAFGPLL_03863, ABAFGPLL_03382, ABAFGPLL_02599, ABAFGPLL_00400, ABAFGPLL_02321, ABAFGPLL_00021, ABAFGPLL_00019, ABAFGPLL_00018, ABAFGPLL_00020, ABAFGPLL_00284, ABAFGPLL_00288, ABAFGPLL_00285, ABAFGPLL_00287, ABAFGPLL_00286, ABAFGPLL_04018, ABAFGPLL_01266, ABAFGPLL_00417, ABAFGPLL_03832, ABAFGPLL_02607, ABAFGPLL_03020, ABAFGPLL_01345, ABAFGPLL_00708, ABAFGPLL_04464, ABAFGPLL_00552, ABAFGPLL_03729, ABAFGPLL_02178, ABAFGPLL_02177, ABAFGPLL_02179, ABAFGPLL_02180, ABAFGPLL_00272, ABAFGPLL_00762, ABAFGPLL_02175, ABAFGPLL_04248, ABAFGPLL_04172